A KEGG organism pathway
Organism: Sinorhizobium sp. CCBAU 05631 (Prokaryotes > Bacteria > Alphaproteobacteria > Sinorhizobium) (part 8 of 10)
Derived from the reference map by orthology, which does not show that the pathway is active here.

Further reactions
- Methanethiol <=> Hydrogen sulfide. Methanethiol + Oxygen + H2O <=> Hydrogen sulfide + Formaldehyde + Hydrogen peroxide (R01851, EC 1.8.3.4). Catalysed by methanethiol oxidase: SS05631_b53680.
- Thiosulfate <=> Sulfite. Thiosulfate + Cyanide ion <=> Sulfite + Thiocyanate (R01931, EC 2.8.1.1). Catalysed by thiosulfate/3-mercaptopyruvate sulfurtransferase: SS05631_c14970.
- AMP <=> Adenine. AMP + H2O <=> Adenine + D-Ribose 5-phosphate (R00182, EC 3.2.2.4). Catalysed by AMP nucleosidase: SS05631_c07810.
- Adenosine <=> Adenine. Adenosine + Orthophosphate <=> Adenine + alpha-D-Ribose 1-phosphate (R01561, EC 2.4.2.1). Catalysed by purine-nucleoside phosphorylase: SS05631_c38870; purine-nucleoside/S-methyl-5'-thioadenosine phosphorylase / adenosine deaminase: SS05631_c24140.
- AMP <=> Adenine. AMP + Diphosphate <=> Adenine + 5-Phospho-alpha-D-ribose 1-diphosphate (R00190, EC 2.4.2.7). Catalysed by adenine phosphoribosyltransferase: SS05631_c24310.
- ATP <=> AMP. ATP + H2O <=> AMP + Diphosphate (R00087, EC 3.6.1.9). Catalysed by nucleoside triphosphate diphosphatase: SS05631_c12480.
- ATP <=> 3',5'-Cyclic AMP. ATP <=> 3',5'-Cyclic AMP + Diphosphate (R00089, EC 4.6.1.1). Catalysed by adenylate cyclase: SS05631_b49800, SS05631_b51360, SS05631_b52180, SS05631_b53480, SS05631_b55790, SS05631_b57450, SS05631_b59600, SS05631_b61340, SS05631_b62900, SS05631_c01050, SS05631_c09140, SS05631_c09220, SS05631_c14100, SS05631_c19610, SS05631_c19900, SS05631_c21300, SS05631_c25900, SS05631_c27390, SS05631_c31460, SS05631_c31490, SS05631_c32200, SS05631_c33370, SS05631_c38770, SS05631_c40340.
- 3',5'-Cyclic AMP <=> AMP. 3',5'-Cyclic AMP + H2O <=> AMP (R00191, EC 3.1.4.53). Catalysed by 3',5'-cyclic-AMP phosphodiesterase: SS05631_c01000.
- dATP <=> dADP. dATP + Pyruvate <=> dADP + Phosphoenolpyruvate (R01138, EC 2.7.1.40). Catalysed by pyruvate kinase: SS05631_c32450.
- dADP <=> dAMP. ATP + dAMP <=> ADP + dADP (R01547, EC 2.7.4.3). Catalysed by adenylate kinase: SS05631_c11490.
- dAMP <=> Deoxyadenosine. dAMP + H2O <=> Deoxyadenosine + Orthophosphate (R02088, EC 3.1.3.5, 3.1.3.89). Catalysed by 5'/3'-nucleotidase: SS05631_c13170; 5'-nucleotidase: SS05631_c08340, SS05631_c15120; 5'-nucleotidase / UDP-sugar diphosphatase: SS05631_c32590.
- Deoxyadenosine <=> Deoxyinosine. Deoxyadenosine + H2O <=> Deoxyinosine + Ammonia (R02556, EC 3.5.4.4). Catalysed by adenosine deaminase: SS05631_c38910.
- Deoxyadenosine <=> Adenine. Deoxyadenosine + Orthophosphate <=> Adenine + 2-Deoxy-D-ribose 1-phosphate (R02557, EC 2.4.2.1). Catalysed by purine-nucleoside phosphorylase: SS05631_c38870.
- Methanesulfonic acid <=> Sulfite. Methanesulfonic acid + Reduced FMN + Oxygen <=> FMN + Sulfite + H2O + Formaldehyde (R10206, EC 1.14.14.34, 1.14.14.5). Catalysed by alkanesulfonate monooxygenase: SS05631_c26750.
- L-Methionine <=> Methanethiol. L-Methionine + H2O <=> Methanethiol + Ammonia + 2-Oxobutanoate (R00654, EC 4.4.1.11). Catalysed by methionine-gamma-lyase: SS05631_c23350.
- Cob(II)yrinate a,c diamide <=> Cob(I)yrinate a,c diamide. 2 Cob(II)yrinate a,c diamide + Reduced FMN <=> 2 Cob(I)yrinate a,c diamide + FMN + 2 H+ (R05218, EC 1.16.8.-). Catalysed by cob(II)yrinic acid a,c-diamide reductase: SS05631_c15970.
- Cob(I)yrinate a,c diamide <=> Adenosyl cobyrinate a,c diamide. Cob(I)yrinate a,c diamide + ATP <=> Adenosyl cobyrinate a,c diamide + Triphosphate (R05220, EC 2.5.1.17). Catalysed by cob(I)alamin adenosyltransferase: SS05631_c30520; cob(I)alamin adenosyltransferase: SS05631_c19850.
- 1-(5'-Phosphoribosyl)-5-amino-4-imidazolecarboxamide <=> 5-Amino-4-imidazolecarboxyamide. 1-(5'-Phosphoribosyl)-5-amino-4-imidazolecarboxamide + Diphosphate <=> 5-Amino-4-imidazolecarboxyamide + 5-Phospho-alpha-D-ribose 1-diphosphate (R04378, EC 2.4.2.7). Catalysed by adenine phosphoribosyltransferase: SS05631_c24310.
- Hypoxanthine <=> Adenine. Adenine + H2O <=> Hypoxanthine + Ammonia (R01244, EC 3.5.4.2). Catalysed by adenine deaminase: SS05631_c24740.
- Hypoxanthine <=> Deoxyinosine. Deoxyinosine + Orthophosphate <=> Hypoxanthine + 2-Deoxy-D-ribose 1-phosphate (R02748, EC 2.4.2.1). Catalysed by purine-nucleoside phosphorylase: SS05631_c38870.
- IMP <=> Hypoxanthine. IMP + Diphosphate <=> Hypoxanthine + 5-Phospho-alpha-D-ribose 1-diphosphate (R01132, EC 2.4.2.8). Catalysed by hypoxanthine phosphoribosyltransferase: SS05631_c30630.
- Dimethylallyl diphosphate <=> tRNA containing 6-isopentenyladenosine. Dimethylallyl diphosphate + tRNA adenine <=> Diphosphate + tRNA containing 6-isopentenyladenosine (R01122, EC 2.5.1.75). Catalysed by tRNA dimethylallyltransferase: SS05631_c21810.
- 3-Methyl-2-oxobutanoic acid <=> [Dihydrolipoyllysine-residue (2-methylpropanoyl)transferase] S-(2-methylpropanoyl)dihydrolipoyllysine. 3-Methyl-2-oxobutanoic acid + Enzyme N6-(lipoyl)lysine <=> [Dihydrolipoyllysine-residue (2-methylpropanoyl)transferase] S-(2-methylpropanoyl)dihydrolipoyllysine + CO2 (R01701, EC 1.2.4.4). Catalysed by 2-oxoisovalerate dehydrogenase E1 component subunit alpha: SS05631_c27910; 2-oxoisovalerate dehydrogenase E1 component subunit beta: SS05631_c27920; 2-oxoisovalerate dehydrogenase E1 component: SS05631_b60470.
- 2-Oxobutanoate <=> 2-(alpha-Hydroxypropyl)thiamine diphosphate. 2-Oxobutanoate + Thiamin diphosphate <=> 2-(alpha-Hydroxypropyl)thiamine diphosphate + CO2 (R10996, EC 1.2.4.4). Catalysed by 2-oxoisovalerate dehydrogenase E1 component subunit alpha: SS05631_c27910; 2-oxoisovalerate dehydrogenase E1 component subunit beta: SS05631_c27920; 2-oxoisovalerate dehydrogenase E1 component: SS05631_b60470.
- 2-(alpha-Hydroxypropyl)thiamine diphosphate <=> Enzyme N6-(S-propyldihydrolipoyl)lysine. 2-(alpha-Hydroxypropyl)thiamine diphosphate + Enzyme N6-(lipoyl)lysine <=> Enzyme N6-(S-propyldihydrolipoyl)lysine + Thiamin diphosphate (R10997, EC 1.2.4.4). Catalysed by 2-oxoisovalerate dehydrogenase E1 component subunit alpha: SS05631_c27910; 2-oxoisovalerate dehydrogenase E1 component subunit beta: SS05631_c27920; 2-oxoisovalerate dehydrogenase E1 component: SS05631_b60470.
- (S)-3-Methyl-2-oxopentanoic acid <=> [Dihydrolipoyllysine-residue (2-methylpropanoyl)transferase] S-(2-methylbutanoyl)dihydrolipoyllysine. (S)-3-Methyl-2-oxopentanoic acid + Enzyme N6-(lipoyl)lysine <=> [Dihydrolipoyllysine-residue (2-methylpropanoyl)transferase] S-(2-methylbutanoyl)dihydrolipoyllysine + CO2 (R04225, EC 1.2.4.4). Catalysed by 2-oxoisovalerate dehydrogenase E1 component subunit alpha: SS05631_c27910; 2-oxoisovalerate dehydrogenase E1 component subunit beta: SS05631_c27920; 2-oxoisovalerate dehydrogenase E1 component: SS05631_b60470.
- (S)-2-Methylbutanoyl-CoA <=> [Dihydrolipoyllysine-residue (2-methylpropanoyl)transferase] S-(2-methylbutanoyl)dihydrolipoyllysine. (S)-2-Methylbutanoyl-CoA + Enzyme N6-(dihydrolipoyl)lysine <=> CoA + [Dihydrolipoyllysine-residue (2-methylpropanoyl)transferase] S-(2-methylbutanoyl)dihydrolipoyllysine (R03174, EC 2.3.1.168). Catalysed by 2-oxoisovalerate dehydrogenase E2 component (dihydrolipoyl transacylase): SS05631_c27930.
- alpha-D-Glucose <=> D-Fructose (R00878, EC 5.3.1.5). Catalysed by xylose isomerase: SS05631_c27500.
- D-Fructose <=> D-Fructose 6-phosphate. ATP + D-Fructose <=> ADP + D-Fructose 6-phosphate (R00760, EC 2.7.1.4). Catalysed by fructokinase: SS05631_c01180, SS05631_c33570.
- D-Fructose 1-phosphate <=> Glycerone phosphate. D-Fructose 1-phosphate <=> Glycerone phosphate + D-Glyceraldehyde (R02568, EC 4.1.2.13). Catalysed by fructose-bisphosphate aldolase, class I: SS05631_c32180; fructose-bisphosphate aldolase, class II: SS05631_b58230.
- D-Mannose <=> D-Mannose 6-phosphate. Protein N(pi)-phospho-L-histidine + D-Mannose <=> Protein histidine + D-Mannose 6-phosphate (R02630, EC 2.7.1.191). Catalysed by mannose PTS system EIIA component: SS05631_c38120.
- alpha-D-Glucose <=> beta-D-Glucose (R01602, EC 5.1.3.3). Catalysed by aldose 1-epimerase: SS05631_c35990.
- beta-D-Glucose <=> beta-D-Glucose 6-phosphate. ATP + beta-D-Glucose <=> ADP + beta-D-Glucose 6-phosphate (R01600, EC 2.7.1.2). Catalysed by glucokinase: SS05631_c39160.
- CTP <=> CMP. CTP + H2O <=> CMP + Diphosphate (R00515, EC 3.6.1.9, 3.6.1.-). Catalysed by nucleoside triphosphate diphosphatase: SS05631_c12480; nucleoside triphosphate pyrophosphatase: SS05631_c02220, SS05631_c37710.
- CMP <=> Cytidine. CMP + H2O <=> Cytidine + Orthophosphate (R00511, EC 3.1.3.5). Catalysed by 5'/3'-nucleotidase: SS05631_c13170; 5'-nucleotidase / UDP-sugar diphosphatase: SS05631_c32590.
- Cytidine <=> Uridine. Cytidine + H2O <=> Uridine + Ammonia (R01878, EC 3.5.4.5). Catalysed by cytidine deaminase: SS05631_c38860.
- Uracil <=> Cytosine. Cytosine + H2O <=> Uracil + Ammonia (R00974, EC 3.5.4.1). Catalysed by cytosine/creatinine deaminase: SS05631_b56740.
- Uracil <=> Pseudouridine 5'-phosphate. Uracil + D-Ribose 5-phosphate <=> Pseudouridine 5'-phosphate + H2O (R01055, EC 4.2.1.70). Catalysed by pseudouridylate synthase: SS05631_c18090.
- CDP <=> CMP. ATP + CMP <=> ADP + CDP (R00512, EC 2.7.4.25). Catalysed by CMP/dCMP kinase: SS05631_c40400.
- dCTP <=> dUTP. dCTP + H2O <=> dUTP + Ammonia (R02325, EC 3.5.4.13). Catalysed by dCTP deaminase: SS05631_b50910, SS05631_c01460.
- dUDP <=> dUMP. ATP + dUMP <=> ADP + dUDP (R02098, EC 2.7.4.9). Catalysed by dTMP kinase: SS05631_c17700.
- L-Lysine <=> (3S)-3,6-Diaminohexanoate (R00461, EC 5.4.3.2). Catalysed by lysine 2,3-aminomutase: SS05631_c40150.
- D-Lysine <=> 6-Amino-2-oxohexanoate. D-Lysine + 2-Oxo acid <=> 6-Amino-2-oxohexanoate + D-Amino acid (R02851, EC 2.6.1.21). Catalysed by D-alanine transaminase: SS05631_c12450.
- Cadaverine <=> 5-Aminopentanal. Cadaverine + H2O + Oxygen <=> 5-Aminopentanal + Ammonia + Hydrogen peroxide (R06740, EC 1.4.3.21). Catalysed by primary-amine oxidase: SS05631_c26790.
- D-Serine <=> Pyruvate. D-Serine <=> Pyruvate + Ammonia (R00221, EC 4.3.1.18). Catalysed by D-serine dehydratase: SS05631_b51120.
- L-Serine <=> Dehydroalanine. L-Serine <=> Dehydroalanine + H2O (R00590, EC 4.3.1.17). Catalysed by L-serine dehydratase: SS05631_c11840.
- L-Serine <=> L-Cysteine. L-Serine + Hydrogen sulfide <=> L-Cysteine + H2O (R00891, EC 4.2.1.22). Catalysed by cystathionine beta-synthase: SS05631_a45520, SS05631_b51330.
- L-Serine <=> 5,10-Methylenetetrahydromethanopterin. L-Serine + 5,6,7,8-Tetrahydromethanopterin <=> 5,10-Methylenetetrahydromethanopterin + Glycine + H2O (R09099, EC 2.1.2.1). Catalysed by glycine hydroxymethyltransferase: SS05631_c09480.
- D-Glycerate <=> 2-Hydroxy-3-oxopropanoate. D-Glycerate + NAD+ <=> 2-Hydroxy-3-oxopropanoate + NADH + H+ (R01745, EC 1.1.1.60). Catalysed by 2-hydroxy-3-oxopropionate reductase: SS05631_b54290.
- D-Glycerate <=> 2-Hydroxy-3-oxopropanoate. D-Glycerate + NADP+ <=> 2-Hydroxy-3-oxopropanoate + NADPH + H+ (R01747, EC 1.1.1.60). Catalysed by 2-hydroxy-3-oxopropionate reductase: SS05631_b54290.
- N-Acetyl-D-glucosamine <=> N-Acetyl-alpha-D-glucosamine 1-phosphate. N-Acetyl-D-glucosamine + ATP <=> N-Acetyl-alpha-D-glucosamine 1-phosphate + ADP (R08968, EC 2.7.1.162, 2.7.1.-). Catalysed by N-acetylmuramate 1-kinase: SS05631_c38080.
- Chitobiose <=> N-Acetyl-D-glucosamine. Chitobiose + H2O <=> 2 N-Acetyl-D-glucosamine (R00022, EC 3.2.1.52). Catalysed by beta-N-acetylhexosaminidase: SS05631_c13090, SS05631_c35410; hexosaminidase: SS05631_b58500.
- Uroporphyrinogen I <=> Coproporphyrinogen I. Uroporphyrinogen I <=> Coproporphyrinogen I + 4 CO2 (R04972, EC 4.1.1.37). Catalysed by uroporphyrinogen decarboxylase: SS05631_c37690.
- Heme <=> Heme O. Heme + H2O + trans,trans-Farnesyl diphosphate <=> Heme O + Diphosphate (R07411, EC 2.5.1.141). Catalysed by heme o synthase: SS05631_c06230.
- Heme O <=> Heme A. Heme O + H2O + 2 Acceptor <=> Heme A + 2 Reduced acceptor (R07412, EC 1.17.99.9). Catalysed by heme a synthase: SS05631_c09860.
- Hydroxyproline <=> L-1-Pyrroline-3-hydroxy-5-carboxylate. Hydroxyproline + NAD+ <=> L-1-Pyrroline-3-hydroxy-5-carboxylate + NADH + H+ (R03291, EC 1.5.1.2). Catalysed by pyrroline-5-carboxylate reductase: SS05631_b51850, SS05631_c24090.
- Hydroxyproline <=> L-1-Pyrroline-3-hydroxy-5-carboxylate. Hydroxyproline + NADP+ <=> L-1-Pyrroline-3-hydroxy-5-carboxylate + NADPH + H+ (R03293, EC 1.5.1.2). Catalysed by pyrroline-5-carboxylate reductase: SS05631_b51850, SS05631_c24090.
- L-Proline <=> D-Proline (R01255, EC 5.1.1.4). Catalysed by proline racemase: SS05631_b51920.
- alpha-D-Ribose 1-phosphate <=> D-Ribose 5-phosphate (R01057, EC 5.4.2.2, 5.4.2.7). Catalysed by phosphoglucomutase: SS05631_c33250; phosphopentomutase: SS05631_c38920; phosphomannomutase / phosphoglucomutase: SS05631_b58000, SS05631_c13920.
- UMP <=> UTP. UTP + H2O <=> UMP + Diphosphate (R00662, EC 3.6.1.9, 3.6.1.-). Catalysed by nucleoside triphosphate diphosphatase: SS05631_c12480; nucleoside triphosphate pyrophosphatase: SS05631_c02220, SS05631_c37710.
- UMP <=> Uridine. UMP + H2O <=> Uridine + Orthophosphate (R00963, EC 3.1.3.5). Catalysed by 5'/3'-nucleotidase: SS05631_c13170; 5'-nucleotidase / UDP-sugar diphosphatase: SS05631_c32590.
- UMP <=> Uracil. UMP + Diphosphate <=> Uracil + 5-Phospho-alpha-D-ribose 1-diphosphate (R00966, EC 2.4.2.9). Catalysed by uracil phosphoribosyltransferase: SS05631_c38900.
- Thiamin diphosphate <=> Thiamin triphosphate. Thiamin diphosphate + ADP <=> Thiamin triphosphate + AMP (R11319, EC 2.7.4.3). Catalysed by adenylate kinase: SS05631_c11490.
- Inositol 1-phosphate <=> myo-Inositol. Inositol 1-phosphate + H2O <=> myo-Inositol + Orthophosphate (R01185, EC 3.1.3.25). Catalysed by myo-inositol-1(or 4)-monophosphatase: SS05631_a42240, SS05631_a43650, SS05631_c05130, SS05631_c32330.
- myo-Inositol <=> 2,4,6/3,5-Pentahydroxycyclohexanone. myo-Inositol + NAD+ <=> 2,4,6/3,5-Pentahydroxycyclohexanone + NADH + H+ (R01183, EC 1.1.1.18). Catalysed by myo-inositol 2-dehydrogenase / D-chiro-inositol 1-dehydrogenase: SS05631_b51790, SS05631_c25210.
- 2,4,6/3,5-Pentahydroxycyclohexanone <=> 3D-3,5/4-Trihydroxycyclohexane-1,2-dione. 2,4,6/3,5-Pentahydroxycyclohexanone <=> 3D-3,5/4-Trihydroxycyclohexane-1,2-dione + H2O (R02782, EC 4.2.1.44). Catalysed by inosose dehydratase: SS05631_b62190, SS05631_c41430.
- 3D-3,5/4-Trihydroxycyclohexane-1,2-dione <=> 5-Deoxy-D-glucuronate. 3D-3,5/4-Trihydroxycyclohexane-1,2-dione + H2O <=> 5-Deoxy-D-glucuronate (R08603, EC 3.7.1.22). Catalysed by 3D-(3,5/4)-trihydroxycyclohexane-1,2-dione acylhydrolase (decyclizing): SS05631_c41440.
- 5-Deoxy-D-glucuronate <=> 2-Deoxy-5-keto-D-gluconic acid (R08503, EC 5.3.1.30). Catalysed by 5-deoxy-glucuronate isomerase: SS05631_c41420.
- Menaquinone <=> Menaquinol. Menaquinone + H+ + NADH <=> Menaquinol + NAD+ (R02964, EC 1.6.5.2). Catalysed by NAD(P)H dehydrogenase (quinone): SS05631_c40770; NAD(P)H dehydrogenase (quinone): SS05631_c21490.
- 4-Hydroxybenzoate <=> 3,4-Dihydroxybenzoate. 4-Hydroxybenzoate + Oxygen + NADPH + H+ <=> 3,4-Dihydroxybenzoate + NADP+ + H2O (R01298, EC 1.14.13.2). Catalysed by p-hydroxybenzoate 3-monooxygenase: SS05631_b59170.
- 2-Polyprenyl-6-methoxyphenol <=> 2-Polyprenyl-6-methoxy-1,4-benzoquinone. 2-Polyprenyl-6-methoxyphenol + Oxygen <=> 2-Polyprenyl-6-methoxy-1,4-benzoquinone + H2O (R08773, EC 1.14.13.-). Catalysed by 2-octaprenyl-6-methoxyphenol hydroxylase: SS05631_c14450, SS05631_c36100.
- 2-Polyprenyl-6-methoxy-1,4-benzoquinone <=> 2-Polyprenyl-3-methyl-6-methoxy-1,4-benzoquinone. 2-Polyprenyl-6-methoxy-1,4-benzoquinone + S-Adenosyl-L-methionine <=> 2-Polyprenyl-3-methyl-6-methoxy-1,4-benzoquinone + S-Adenosyl-L-homocysteine (R08774). Catalysed by demethylmenaquinone methyltransferase / 2-methoxy-6-polyprenyl-1,4-benzoquinol methylase: SS05631_c41550.
- Links Ubiquinol and Ubiquinone. 2 Ubiquinol + Oxygen + 4 H+ <=> 2 Ubiquinone + 2 H2O + 4 H+ (R11325, EC 7.1.1.7). Catalysed by cytochrome bd ubiquinol oxidase subunit I: SS05631_c01850; cytochrome bd ubiquinol oxidase subunit II: SS05631_c01840.
- Links Ubiquinol and Ubiquinone. 2 Ubiquinol + Oxygen + 8 H+ <=> 2 Ubiquinone + 2 H2O + 8 H+ (R11335, EC 7.1.1.3). Catalysed by cytochrome o ubiquinol oxidase subunit II: SS05631_b55020; cytochrome o ubiquinol oxidase subunit I: SS05631_b55010.
- meso-2,6-Diaminoheptanedioate <=> UDP-N-acetylmuramoyl-L-alanyl-gamma-D-glutamyl-meso-2,6-diaminopimelate. ATP + UDP-N-acetylmuramoyl-L-alanyl-D-glutamate + meso-2,6-Diaminoheptanedioate <=> ADP + Orthophosphate + UDP-N-acetylmuramoyl-L-alanyl-gamma-D-glutamyl-meso-2,6-diaminopimelate (R02788, EC 6.3.2.13). Catalysed by UDP-N-acetylmuramoyl-L-alanyl-D-glutamate--2,6-diaminopimelate ligase: SS05631_c22530.
- UDP-N-acetylmuramoyl-L-alanyl-gamma-D-glutamyl-meso-2,6-diaminopimelate <=> UDP-N-acetylmuramoyl-L-alanyl-D-glutamyl-6-carboxy-L-lysyl-D-alanyl-D-alanine. ATP + UDP-N-acetylmuramoyl-L-alanyl-gamma-D-glutamyl-meso-2,6-diaminopimelate + D-Alanyl-D-alanine <=> ADP + Orthophosphate + UDP-N-acetylmuramoyl-L-alanyl-D-glutamyl-6-carboxy-L-lysyl-D-alanyl-D-alanine (R04617, EC 6.3.2.10). Catalysed by UDP-N-acetylmuramoyl-tripeptide--D-alanyl-D-alanine ligase: SS05631_c22520.
- UDP-N-acetylmuramoyl-L-alanyl-D-glutamyl-6-carboxy-L-lysyl-D-alanyl-D-alanine <=> Undecaprenyl-diphospho-N-acetylmuramoyl-L-alanyl-D-glutamyl-meso-2,6-diaminopimeloyl-D-alanyl-D-alanine. UDP-N-acetylmuramoyl-L-alanyl-D-glutamyl-6-carboxy-L-lysyl-D-alanyl-D-alanine + di-trans,poly-cis-Undecaprenyl phosphate <=> UMP + Undecaprenyl-diphospho-N-acetylmuramoyl-L-alanyl-D-glutamyl-meso-2,6-diaminopimeloyl-D-alanyl-D-alanine (R05630, EC 2.7.8.13). Catalysed by phospho-N-acetylmuramoyl-pentapeptide-transferase: SS05631_c22510.
- Undecaprenyl-diphospho-N-acetylmuramoyl-L-alanyl-D-glutamyl-meso-2,6-diaminopimeloyl-D-alanyl-D-alanine <=> Undecaprenyl-diphospho-N-acetylmuramoyl-(N-acetylglucosamine)-L-alanyl-D-glutamyl-meso-2,6-diaminopimeloyl-D-alanyl-D-alanine. Undecaprenyl-diphospho-N-acetylmuramoyl-L-alanyl-D-glutamyl-meso-2,6-diaminopimeloyl-D-alanyl-D-alanine + UDP-N-acetyl-alpha-D-glucosamine <=> Undecaprenyl-diphospho-N-acetylmuramoyl-(N-acetylglucosamine)-L-alanyl-D-glutamyl-meso-2,6-diaminopimeloyl-D-alanyl-D-alanine + UDP (R05032, EC 2.4.1.227). Catalysed by UDP-N-acetylglucosamine--N-acetylmuramyl-(pentapeptide) pyrophosphoryl-undecaprenol N-acetylglucosamine transferase: SS05631_c22480.
- UDP-glucose <=> D-Glucose 1-phosphate. UDP-glucose + H2O <=> UMP + D-Glucose 1-phosphate (R00287, EC 3.6.1.9). Catalysed by nucleoside triphosphate diphosphatase: SS05631_c12480.
- Sucrose <=> D-Glucose + D-Fructose. Sucrose + H2O <=> D-Fructose + D-Glucose (R00801, EC 3.2.1.20, 3.2.1.26). Catalysed by alpha-glucosidase: SS05631_c03610, SS05631_c24750; beta-fructofuranosidase: SS05631_b60680.
- UDP-glucose <=> alpha,alpha'-Trehalose 6-phosphate. UDP-glucose + alpha-D-Glucose 6-phosphate <=> UDP + alpha,alpha'-Trehalose 6-phosphate (R02737, EC 2.4.1.15). Catalysed by trehalose 6-phosphate synthase: SS05631_a47770, SS05631_b52940.
- alpha,alpha'-Trehalose 6-phosphate <=> alpha,alpha-Trehalose. alpha,alpha'-Trehalose 6-phosphate + H2O <=> alpha,alpha-Trehalose + Orthophosphate (R02778, EC 3.1.3.12). Catalysed by trehalose 6-phosphate phosphatase: SS05631_a47780, SS05631_b52950.
- UDP-glucose <=> Cellulose. UDP-glucose + Cellulose <=> UDP + Cellulose (R02889, EC 2.4.1.12). Catalysed by cellulose synthase (UDP-forming): SS05631_b57380.
- Cellobiose <=> D-Glucose. Cellobiose + H2O <=> 2 D-Glucose (R00306, EC 3.2.1.21). Catalysed by beta-glucosidase: SS05631_c27470.
- Cellodextrin <=> Cellobiose. Cellodextrin + (n-2) H2O <=> (n-2) D-Glucose + Cellobiose (R02887, EC 3.2.1.21). Catalysed by beta-glucosidase: SS05631_c27470.
- beta-D-Glucoside <=> D-Glucose. beta-D-Glucoside + H2O <=> D-Glucose + ROH (R03527, EC 3.2.1.21). Catalysed by beta-glucosidase: SS05631_c27470.
- D-Glucuronolactone <=> D-Glucarate. D-Glucuronolactone + NAD+ + 2 H2O <=> D-Glucarate + NADH + H+ (R02957, EC 1.2.1.3). Catalysed by aldehyde dehydrogenase (NAD+): SS05631_a47330, SS05631_b58840, SS05631_b61420, SS05631_c18770, SS05631_c26510, SS05631_c28410.
- 5-Dehydro-4-deoxy-D-glucarate <=> 2,5-Dioxopentanoate. 5-Dehydro-4-deoxy-D-glucarate <=> 2,5-Dioxopentanoate + H2O + CO2 (R02279, EC 4.2.1.41). Catalysed by 5-dehydro-4-deoxyglucarate dehydratase: SS05631_b52990.
- 2,5-Dioxopentanoate <=> 2-Oxoglutarate. 2,5-Dioxopentanoate + NAD+ + H2O <=> 2-Oxoglutarate + NADH + H+ (R11768, EC 1.2.1.-). Catalysed by alpha-ketoglutaric semialdehyde dehydrogenase: SS05631_c25120.
- 3-Dehydro-L-gulonate <=> 3-Dehydro-L-gulonate 6-phosphate. 3-Dehydro-L-gulonate + ATP <=> 3-Dehydro-L-gulonate 6-phosphate + ADP (R07127, EC 2.7.1.53). Catalysed by L-xylulokinase: SS05631_c28930.
- L-Xylulose <=> L-Xylulose 5-phosphate. ATP + L-Xylulose <=> ADP + L-Xylulose 5-phosphate (R01901, EC 2.7.1.53). Catalysed by L-xylulokinase: SS05631_c28930.
- L-Arabinonate <=> 2-Dehydro-3-deoxy-L-arabinonate. L-Arabinonate <=> 2-Dehydro-3-deoxy-L-arabinonate + H2O (R02522, EC 4.2.1.25). Catalysed by L-arabonate dehydrase: SS05631_c25110.
- O-Succinyl-L-homoserine <=> L-Homocysteine. O-Succinyl-L-homoserine + Hydrogen sulfide <=> L-Homocysteine + Succinate (R01288, EC 2.5.1.-). Catalysed by O-succinylhomoserine sulfhydrylase: SS05631_c01450.
- Toluate <=> cis-1,2-Dihydroxy-4-methylcyclohexa-3,5-diene-1-carboxylate. Toluate + Oxygen + NADPH + H+ <=> cis-1,2-Dihydroxy-4-methylcyclohexa-3,5-diene-1-carboxylate + NADP+ (R05291, EC 1.14.12.-). Catalysed by benzoate/toluate 1,2-dioxygenase subunit alpha: SS05631_c27090; benzoate/toluate 1,2-dioxygenase subunit beta: SS05631_c27080; benzoate/toluate 1,2-dioxygenase reductase component: SS05631_c27070.
- cis-1,2-Dihydroxy-4-methylcyclohexa-3,5-diene-1-carboxylate <=> 4-Methylcatechol. cis-1,2-Dihydroxy-4-methylcyclohexa-3,5-diene-1-carboxylate + NADP+ <=> 4-Methylcatechol + CO2 + NADPH + H+ (R05293, EC 1.3.1.67). Catalysed by dihydroxycyclohexadiene carboxylate dehydrogenase: SS05631_c27060.
- Indole-3-acetaldehyde <=> Indole-3-acetate. Indole-3-acetaldehyde + NAD+ + H2O <=> Indole-3-acetate + NADH + H+ (R02678, EC 1.2.1.3). Catalysed by aldehyde dehydrogenase (NAD+): SS05631_a47330, SS05631_b58840, SS05631_b61420, SS05631_c18770, SS05631_c26510, SS05631_c28410.
- (Indol-3-yl)acetamide <=> Indole-3-acetate. (Indol-3-yl)acetamide + H2O <=> Indole-3-acetate + Ammonia (R03096, EC 3.5.1.4). Catalysed by amidase: SS05631_c16430.
- (Indol-3-yl)acetamide <=> 3-Indoleacetonitrile. (Indol-3-yl)acetamide <=> 3-Indoleacetonitrile + H2O (R04020, EC 4.2.1.84). Catalysed by nitrile hydratase subunit alpha: SS05631_c21720; nitrile hydratase subunit beta: SS05631_c21710.
- Phenylacetyl-CoA <=> Phenylacetic acid. Phenylacetyl-CoA + H2O <=> Phenylacetic acid + CoA (R09840, EC 3.1.2.-). Catalysed by acyl-CoA thioesterase: SS05631_c26900.
- 3,4-Dihydroxyphenylacetaldehyde <=> 3,4-Dihydroxyphenylacetate. 3,4-Dihydroxyphenylacetaldehyde + NAD+ + H2O <=> 3,4-Dihydroxyphenylacetate + NADH + H+ (R03300, EC 1.2.1.39). Catalysed by phenylacetaldehyde dehydrogenase: SS05631_a42570.
- 3-Hydroxyanthranilate <=> Cinnavalininate. 2 3-Hydroxyanthranilate + 4 Oxygen <=> Cinnavalininate + 2 Superoxide + 2 Hydrogen peroxide + 2 H+ (R02670, EC 1.11.1.21, 1.11.1.6). Catalysed by catalase: SS05631_b60930; catalase-peroxidase: SS05631_b59200.
- Nicotinate D-ribonucleotide <=> Nicotinate. Nicotinate D-ribonucleotide + Diphosphate + ADP + Orthophosphate <=> Nicotinate + 5-Phospho-alpha-D-ribose 1-diphosphate + ATP + H2O + H+ (R01724, EC 6.3.4.21). Catalysed by nicotinate phosphoribosyltransferase: SS05631_c02070.
- Nicotinate <=> Nicotinamide. Nicotinamide + H2O <=> Nicotinate + Ammonia (R01268, EC 3.5.1.19). Catalysed by nicotinamidase/pyrazinamidase: SS05631_c02060.
- Nicotinate D-ribonucleotide <=> Deamino-NAD+. Deamino-NAD+ + H2O <=> AMP + Nicotinate D-ribonucleotide (R03004, EC 3.6.1.22, 3.6.1.9). Catalysed by NAD+ diphosphatase: SS05631_c39910; nucleoside triphosphate diphosphatase: SS05631_c12480.
- Nicotinate D-ribonucleotide <=> Nicotinate D-ribonucleoside. Nicotinate D-ribonucleotide + H2O <=> Nicotinate D-ribonucleoside + Orthophosphate (R03346, EC 3.1.3.5). Catalysed by 5'/3'-nucleotidase: SS05631_c13170; 5'-nucleotidase / UDP-sugar diphosphatase: SS05631_c32590.
- Nicotinate D-ribonucleoside <=> Nicotinate. Nicotinate D-ribonucleoside + Orthophosphate <=> Nicotinate + alpha-D-Ribose 1-phosphate + H+ (R02295, EC 2.4.2.1). Catalysed by purine-nucleoside phosphorylase: SS05631_c38870.
- NAD+ <=> NADP+. ATP + NAD+ <=> ADP + NADP+ (R00104, EC 2.7.1.23). Catalysed by NAD+ kinase: SS05631_c10940.
- NAD+ <=> NADP+. NADPH + NAD+ <=> NADP+ + NADH (R00112, EC 1.6.1.1). Catalysed by NAD(P) transhydrogenase: SS05631_c13360.
- NAD+ <=> NADP+. NADPH + NAD+ + H+ <=> NADP+ + NADH + H+ (R13176, EC 7.1.1.1). Catalysed by proton-translocating NAD(P)+ transhydrogenase subunit alpha: SS05631_c27150, SS05631_c27160; proton-translocating NAD(P)+ transhydrogenase subunit beta: SS05631_c27140.
- dGDP <=> dGTP. dGTP + Pyruvate <=> dGDP + Phosphoenolpyruvate (R01858, EC 2.7.1.40). Catalysed by pyruvate kinase: SS05631_c32450.
- dGDP <=> dGMP. ATP + dGMP <=> ADP + dGDP (R02090, EC 2.7.4.8). Catalysed by guanylate kinase: SS05631_c08780.
- dCDP <=> dCMP. ATP + dCMP <=> ADP + dCDP (R01665, EC 2.7.4.25). Catalysed by CMP/dCMP kinase: SS05631_c40400.
- Links Enzyme N6-(lipoyl)lysine + 4-Methyl-2-oxopentanoate and [Dihydrolipoyllysine-residue (2-methylpropanoyl)transferase] S-(3-methylbutanoyl)dihydrolipoyllysine. 4-Methyl-2-oxopentanoate + Enzyme N6-(lipoyl)lysine <=> [Dihydrolipoyllysine-residue (2-methylpropanoyl)transferase] S-(3-methylbutanoyl)dihydrolipoyllysine + CO2 (R01702, EC 1.2.4.4). Catalysed by 2-oxoisovalerate dehydrogenase E1 component subunit alpha: SS05631_c27910; 2-oxoisovalerate dehydrogenase E1 component subunit beta: SS05631_c27920; 2-oxoisovalerate dehydrogenase E1 component: SS05631_b60470.
- L-Alanine <=> Pyruvate. L-Alanine + NAD+ + H2O <=> Pyruvate + Ammonia + NADH + H+ (R00396, EC 1.4.1.1). Catalysed by alanine dehydrogenase: SS05631_c14940.
- L-Alanine <=> D-Alanine (R00401, EC 5.1.1.1). Catalysed by alanine racemase: SS05631_b57690, SS05631_c08600.
- (1R,6S)-1,6-Dihydroxycyclohexa-2,4-diene-1-carboxylate <=> Benzoate. Benzoate + NADPH + H+ + Oxygen <=> (1R,6S)-1,6-Dihydroxycyclohexa-2,4-diene-1-carboxylate + NADP+ (R05622, EC 1.14.12.10). Catalysed by benzoate/toluate 1,2-dioxygenase subunit alpha: SS05631_c27090; benzoate/toluate 1,2-dioxygenase subunit beta: SS05631_c27080; benzoate/toluate 1,2-dioxygenase reductase component: SS05631_c27070.
- 2,3-Dihydroxytoluene <=> 2-Hydroxy-6-keto-2,4-heptadienoate. 2,3-Dihydroxytoluene + Oxygen <=> 2-Hydroxy-6-keto-2,4-heptadienoate (R04089, EC 1.13.11.2). Catalysed by catechol 2,3-dioxygenase: SS05631_c07210.
- Formate <=> CO2. Formate + NAD+ <=> H+ + CO2 + NADH (R00519, EC 1.17.1.9). Catalysed by formate dehydrogenase major subunit: SS05631_c34550; formate dehydrogenase iron-sulfur subunit: SS05631_c34560; formate dehydrogenase subunit delta: SS05631_c34530; formate dehydrogenase subunit gamma: SS05631_c34570.
- L-Citrulline <=> L-Arginine. L-Arginine + H2O <=> L-Citrulline + Ammonia (R00552, EC 3.5.3.6). Catalysed by arginine deiminase: SS05631_b63750.
- 4-Guanidinobutanamide <=> 4-Guanidinobutanoate. 4-Guanidinobutanamide + H2O <=> 4-Guanidinobutanoate + Ammonia (R03180, EC 3.5.1.4). Catalysed by amidase: SS05631_c16430.
- D-Arginine <=> 5-Guanidino-2-oxopentanoate. D-Arginine + 2-Oxo acid <=> 5-Guanidino-2-oxopentanoate + D-Amino acid (R02924, EC 2.6.1.21). Catalysed by D-alanine transaminase: SS05631_c12450.
- L-Arginine <=> 5-Guanidino-2-oxopentanoate. L-Arginine + Pyruvate <=> 5-Guanidino-2-oxopentanoate + L-Alanine (R08197, EC 2.6.1.84). Catalysed by arginine:pyruvate transaminase: SS05631_c01920.
- L-Arginine <=> Octopine. Octopine + H2O + Acceptor <=> L-Arginine + Pyruvate + Reduced acceptor (R12707). Catalysed by octopine oxidase subunit A: SS05631_c18780; octopine oxidase subunit B: SS05631_c18800.
- Indole <=> L-Tryptophan. L-Serine + Indole <=> L-Tryptophan + H2O (R00674, EC 4.2.1.20). Catalysed by tryptophan synthase alpha chain: SS05631_c38010; tryptophan synthase beta chain: SS05631_c38000.
- 3-Dehydroshikimate <=> Shikimate. Shikimate + NAD+ <=> 3-Dehydroshikimate + NADH + H+ (R06847, EC 1.1.1.24). Catalysed by quinate/shikimate dehydrogenase (NAD+): SS05631_b49820, SS05631_b63110.
- Pyridoxal phosphate <=> Pyridoxamine phosphate. Pyridoxamine phosphate + H2O + Oxygen <=> Pyridoxal phosphate + Ammonia + Hydrogen peroxide (R00277, EC 1.4.3.5). Catalysed by pyridoxamine 5'-phosphate oxidase: SS05631_c06080.
- Pyridoxamine phosphate <=> Pyridoxamine. ATP + Pyridoxamine <=> ADP + Pyridoxamine phosphate (R02493, EC 2.7.1.35). Catalysed by pyridoxine kinase: SS05631_c37420.
- D-Gluconic acid <=> D-Glucono-1,5-lactone. D-Glucono-1,5-lactone + H2O <=> D-Gluconic acid (R01519, EC 3.1.1.17). Catalysed by gluconolactonase: SS05631_b52480, SS05631_b63520.

This pathway is Metabolic pathways - Sinorhizobium sp. CCBAU 05631.
KEGG pathway sino01100
